Lipopolysaccharide biosynthesis in Roseateles depolymerans
Subsystem of KBase model GCF_001483865.1, a genome-scale metabolic model of Roseateles depolymerans. It holds 18 reactions and 12 genes.
The model file names no subsystems; reactions are grouped by the subsystem or pathway that their identifiers have in BiGG, VMH, KEGG or MetaCyc, so a group may be only a fragment of its pathway.

- H2O + Phosphoenolpyruvate + D-Arabinose5-phosphate => Phosphate + 3-Deoxy-D-manno-octulosonate8-phosphate in the cytosol. phosphoenolpyruvate:D-arabinose-5-phosphate C-(1-carboxyvinyl)transferase (phosphate-hydrolysing, 2-carboxy-2-oxoethyl-forming) (EC 2.5.1.55, 4.1.2.16), encoded by RD2015_RS19280.
- H2O + 3-Deoxy-D-manno-octulosonate8-phosphate => Phosphate + KDO in the cytosol. 3-Deoxy-D-manno-octulosonate-8-phosphate 8-phosphohydrolase (EC 3.1.3.45), encoded by RD2015_RS24095.
- CTP + KDO => PPi + H+ + CMP-KDO in the cytosol. CTP:3-deoxy-D-manno-octulosonate cytidylyltransferase (EC 2.7.7.38), encoded by RD2015_RS16455.
- CMP-KDO + KDO-lipid IV(A) => CMP + H+ + kdo2-lipid iva in the cytosol. CMP-3-deoxy-D-manno-oct-2-ulosonate:(KDO)-lipid IVA 3-deoxy-D-manno-oct-2-ulosonate transferase (EC 2.4.99.13), no gene assigned.
- kdo2-lipid iva + Dodecanoyl-ACP => Lauroyl-KDO2-lipid IV(A) + ACP in the cytosol. Endotoxin Synthesis (lauroyl transferase) (EC 2.3.1.-, 2.3.1.241), encoded by RD2015_RS03305.
- Lauroyl-KDO2-lipid IV(A) + Myristoyl-ACP => kdo2-lipid a + ACP in the cytosol. Endotoxin Synthesis (myristoyl transferase) (EC 2.3.1.-), no gene assigned.
- CMP-KDO + Lipid IV(A) => CMP + H+ + KDO-lipid IV(A) in the cytosol. CMP-3-deoxy-D-manno-oct-2-ulosonate:lipid IVA 3-deoxy-D-manno-oct-2-ulosonate transferase (EC 2.4.99.12), no gene assigned.
- UDP-N-acetylglucosamine + H+ + HMA => UDP-3-O-(beta-hydroxymyristoyl)-N-acetylglucosamine + ACP in the cytosol. (R)-3-Hydroxytetradecanoly-[acyl-carrier-protein]:UDP-N-acetyl-glucosamine 3-O-(3-hydroxytetradecanoyl)transferase (EC 2.3.1.129), encoded by RD2015_RS07550.
- H2O + UDP-3-O-(beta-hydroxymyristoyl)-N-acetylglucosamine <=> Acetate + UDP-3-O-(beta-hydroxymyristoyl)-D-glucosamine in the cytosol. UDP-3-O-[(3R)-3-hydroxymyristoyl]-N-acetylglucosamine amidohydrolase (EC 3.5.1.108), encoded by RD2015_RS06090.
- UDP-3-O-(beta-hydroxymyristoyl)-D-glucosamine + HMA => UDP-2,3-bis(3-hydroxytetradecanoyl)glucosamine + ACP in the cytosol. (3R)-3-hydroxymyristoyl-[acyl-carrier protein]:UDP-3-O-[(3R)-3-hydroxymyristoyl]-alpha-D-glucosamine N-acetyltransferase (EC 2.3.1.191), encoded by RD2015_RS07540.
- UDP-2,3-bis(3-hydroxytetradecanoyl)glucosamine + Lipid X <=> UDP + Lipid A disaccharide in the cytosol. UDP-2,3-bis(3-hydroxytetradecanoyl)glucosamine:2,3-bis-(3-hydroxytetradecanoyl)-alpha-D-glucosaminyl-1-phosphate 2,3-bis(3-hydroxytetradecanoyl)-glucosaminyltransferase (EC 2.4.1.182), encoded by RD2015_RS07555.
- ATP + Lipid A disaccharide <=> ADP + H+ + Lipid IV(A) in the cytosol. ATP:2,3,2',3'-tetrakis(3-hydroxytetradecanoyl)-D-glucosaminyl-beta-D-1,6-glucosaminyl-alpha-phosphate 4-O'-phosphotransferase (EC 2.7.1.130), encoded by RD2015_RS16445.
- H2O + UDP-2,3-bis(3-hydroxytetradecanoyl)glucosamine => 2 H+ + UMP + Lipid X in the cytosol. UDP-2,3-bis[(3R)-3-hydroxymyristoyl]-alpha-D-glucosamine 2,3-bis[(3R)-3-hydroxymyristoyl]-beta-D-glucosaminyl 1-phosphate phosphohydrolase (EC 3.6.1.54), encoded by RD2015_RS16160.
- Sedoheptulose7-phosphate => D-Glycero-D-manno-heptose7-phosphate in the cytosol. D-glycero-beta-D-manno-heptose-7-phosphate aldose-ketose-isomerase (EC 5.3.1.28), no gene assigned.
- ATP + D-Glycero-D-manno-heptose7-phosphate => ADP + H+ + D-Glycero-D-manno-heptose1-7-bisphosphate in the cytosol. ATP:D-glycero-beta-D-manno-heptose 7-phosphate 1-phosphotransferase (EC 2.7.1.167), no gene assigned.
- H2O + D-Glycero-D-manno-heptose1-7-bisphosphate => Phosphate + D-Glycero-D-manno-heptose1-phosphate in the cytosol. D-glycero-beta-D-manno-heptose 1,7-bisphosphate 7-phosphohydrolase (EC 3.1.3.82), encoded by RD2015_RS21875 and RD2015_RS20215.
- ATP + D-Glycero-D-manno-heptose1-phosphate => PPi + ADP-D-glycero-D-manno-heptose in the cytosol. ATP:D-glycero-beta-D-manno-heptose 1-phosphate adenylyltransferase (EC 2.7.7.70), no gene assigned.
- ADP-D-glycero-D-manno-heptose => ADP-L-glycero-D-manno-heptose in the cytosol. ADP-D-glycero-D-manno-heptose 6-epimerase (EC 5.1.3.20), no gene assigned.

Genes: RD2015_RS16445, RD2015_RS19280, RD2015_RS24095, RD2015_RS21875, RD2015_RS20215, RD2015_RS07555, RD2015_RS07540, RD2015_RS06090, RD2015_RS16455, RD2015_RS03305, RD2015_RS07550, RD2015_RS16160